Serotonin and melatonin biosynthesis in Homo sapiens
Subsystem of workspace (SysBioChalmers/LiverCellMetabolismSimulation), a genome-scale metabolic model of Homo sapiens. It holds 20 reactions and 54 genes.

reaction | equation | compartment | EC | gene rule | PMID
HMR_4537 | O2 + tetrahydrobiopterin + tryptophan → 4alpha-hydroxytetrahydrobiopterin + 5-hydroxy-L-tryptophan | cytosol | 1.14.16.4 | TPH1 or TPH2 | -
HMR_4545 | 5-hydroxy-L-tryptophan → CO2 + serotonin | cytosol | 4.1.1.28 | DDC | -
HMR_4546 | acetyl-CoA + serotonin → CoA + N-acetyl-serotonin | cytosol | 2.3.1.87 | AANAT | -
HMR_4547 | N-acetyl-serotonin + SAM → melatonin + SAH | cytosol | 2.1.1.4 | ENSG00000196433 | -
HMR_4548 | 6-hydroxymelatonin + H+ ⇌ hydroxide + melatonin | cytosol | 1.14.14.1 | CYP1B1 or CYP1A1 or CYP1A2 | -
HMR_4552 | hydroxide + melatonin ⇌ melatonin radical | cytosol | - | - | -
HMR_4553 | cyclic-3-hydroxymelatonin + H2O ⇌ hydroxide + melatonin radical | cytosol | - | - | -
HMR_4550 | melatonin + O2 → formyl-N-acetyl-5-methoxykynurenamine | cytosol | 1.13.11.52 | IDO1 or IDO2 | -
HMR_4551 | formyl-N-acetyl-5-methoxykynurenamine + 2 H+ + H2O2 ⇌ formate + H2O + N-acetyl-5-methoxykynuramine | cytosol | - | - | -
HMR_4554 | 6-hydroxy-1,2,3,4-tetrahydro-beta-carboline + H2O ⇌ formaldehyde + serotonin | cytosol | - | - | -
HMR_4555 | SAM + serotonin → N-methylserotonin + SAH | cytosol | 2.1.1.49 | INMT | -
HMR_4556 | N-methylserotonin + SAM ⇌ bufotenine + SAH | cytosol | 2.1.1.49 | INMT | -
HMR_4557 | O2 + serotonin → formyl-5-hydroxykynurenamine | cytosol | 1.13.11.52 | IDO1 or IDO2 | -
HMR_4558 | H2O + O2 + serotonin → 5-hydroxyindoleacetaldehyde + H2O2 + NH3 | cytosol | 1.4.3.4 | MAOB or MAOA | -
HMR_4559 | 5-hydroxyindoleacetaldehyde + H2O + NAD+ → 5-hydroxyindoleacetate + H+ + NADH | cytosol | 1.2.1.3 | ALDH3A2 or ALDH2 or ALDH1B1 or ALDH9A1 or ALDH7A1 | -
HMR_4564 | 5-hydroxyindoleacetate + SAM → 5-methoxyindoleacetate + SAH | cytosol | 2.1.1.4 | ENSG00000196433 | -
HMR_4560 | 5-hydroxyindoleacetaldehyde + H2O + O2 → 5-hydroxyindoleacetate + H2O2 | cytosol | 1.2.3.1 | AOX1 | -
HMR_4561 | 5-hydroxyindoleacetaldehyde + H+ + NADPH ⇌ 5-hydroxytryptophol + NADP+ | cytosol | 1.1.1.1 | ADHFE1 or ADH6 or ADH1A or ADH7 or ADH1B or ADH5 or ADH4 or ADH1C | -
HMR_4563 | 5-hydroxytryptophol + SAM → 5-methoxytryptophol + SAH | cytosol | 2.1.1.6 | COMT or LRRC51 | -
HMR_4549 | 6-hydroxymelatonin-sulfate + 2 H+ ⇌ 6-hydroxymelatonin + sulfite | cytosol | 2.8.2.- | NDST1 or UST or CHST10 or CHST8 or SULT4A1 or CHST5 or HS6ST1 or NDST4 or CHST4 or CHST7 or HS2ST1 or CHST9 or GAL3ST2 or NDST3 or NDST2 or HS6ST2 or SULT1B1 or CHST2 or GAL3ST3 or CHST6 or HS6ST3 or GAL3ST4 or SULT1C4 or SULT1C2 or SLX1A-SULT1A3 | -

Genes: TPH1, TPH2, DDC, AANAT, ENSG00000196433, CYP1B1, CYP1A1, CYP1A2, NDST1, UST, CHST10, CHST8, SULT4A1, CHST5, HS6ST1, NDST4, CHST4, CHST7, HS2ST1, CHST9, GAL3ST2, NDST3, NDST2, HS6ST2, SULT1B1, CHST2, GAL3ST3, CHST6, HS6ST3, GAL3ST4, SULT1C4, SULT1C2, SLX1A-SULT1A3, IDO1, IDO2, INMT, MAOB, MAOA, ALDH3A2, ALDH2, ALDH1B1, ALDH9A1, ALDH7A1, AOX1, ADHFE1, ADH6, ADH1A, ADH7, ADH1B, ADH5, ADH4, ADH1C, COMT, LRRC51